# Fatty acid metabolism - Yersinia entomophaga
KEGG pathway yeg01212
Organism: Yersinia entomophaga (Prokaryotes > Bacteria > Enterobacteria > Yersinia)
The steps and any description are KEGG's general ones. This genome's genes are matched to them by orthology.
Class: Pathway map

Fatty acid biosynthesis, elongation (module M00083, complete in this genome)
Step 1: Acetyl-[acyl-carrier protein] + Malonyl-[acyl-carrier protein] => Acetoacetyl-[acp]. Acetyl-[acyl-carrier protein] + Malonyl-[acyl-carrier protein] <=> Acetoacetyl-[acp] + CO2 + Acyl-carrier protein (R04355, EC 2.3.1.179, 2.3.1.41). Catalysed by 3-oxoacyl-[acyl-carrier-protein] synthase I: PL78_16425, PL78_18330; 3-oxoacyl-[acyl-carrier-protein] synthase II: PL78_02800, PL78_03120, PL78_15055, PL78_18345.
Step 2: Acetoacetyl-[acp] => (3R)-3-Hydroxybutanoyl-[acyl-carrier protein]. (3R)-3-Hydroxybutanoyl-[acyl-carrier protein] + NADP+ <=> Acetoacetyl-[acp] + NADPH + H+ (R04533, EC 1.1.1.100). Catalysed by 3-oxoacyl-[acyl-carrier protein] reductase: fabG (PL78_03110), fabG (PL78_18340).
Step 3: (3R)-3-Hydroxybutanoyl-[acyl-carrier protein] => But-2-enoyl-[acyl-carrier protein]. (3R)-3-Hydroxybutanoyl-[acyl-carrier protein] <=> But-2-enoyl-[acyl-carrier protein] + H2O (R04428, EC 4.2.1.59). Catalysed by 3-hydroxyacyl-[acyl-carrier protein] dehydratase / trans-2-decenoyl-[acyl-carrier protein] isomerase: PL78_02810; 3-hydroxyacyl-[acyl-carrier-protein] dehydratase: PL78_08595.
Step 4: But-2-enoyl-[acyl-carrier protein] => Butyryl-[acp]. Butyryl-[acp] + NAD+ <=> But-2-enoyl-[acyl-carrier protein] + NADH + H+ (R04429, EC 1.3.1.9). Catalysed by enoyl-[acyl-carrier protein] reductase I: PL78_05730. Alternatively: Butyryl-[acp] + NADP+ <=> But-2-enoyl-[acyl-carrier protein] + NADPH + H+ (R04430, EC 1.3.1.10). Catalysed by enoyl-[acyl-carrier protein] reductase I: PL78_05730.
Step 5: Butyryl-[acp] + Malonyl-[acyl-carrier protein] => 3-Oxohexanoyl-[acp]. Butyryl-[acp] + Malonyl-[acyl-carrier protein] <=> 3-Oxohexanoyl-[acp] + CO2 + Acyl-carrier protein (R04952, EC 2.3.1.179, 2.3.1.41). Catalysed by 3-oxoacyl-[acyl-carrier-protein] synthase I: PL78_16425, PL78_18330; 3-oxoacyl-[acyl-carrier-protein] synthase II: PL78_02800, PL78_03120, PL78_15055, PL78_18345.
Step 6: 3-Oxohexanoyl-[acp] => (3R)-3-Hydroxyhexanoyl-[acyl-carrier protein]. (3R)-3-Hydroxyhexanoyl-[acyl-carrier protein] + NADP+ <=> 3-Oxohexanoyl-[acp] + NADPH + H+ (R04953, EC 1.1.1.100). Catalysed by 3-oxoacyl-[acyl-carrier protein] reductase: fabG.
Step 7: (3R)-3-Hydroxyhexanoyl-[acyl-carrier protein] => trans-Hex-2-enoyl-[acp]. (3R)-3-Hydroxyhexanoyl-[acyl-carrier protein] <=> trans-Hex-2-enoyl-[acp] + H2O (R04954, EC 4.2.1.59). Catalysed by 3-hydroxyacyl-[acyl-carrier protein] dehydratase / trans-2-decenoyl-[acyl-carrier protein] isomerase: PL78_02810; 3-hydroxyacyl-[acyl-carrier-protein] dehydratase: PL78_08595.
Step 8: trans-Hex-2-enoyl-[acp] => Hexanoyl-[acp]. Hexanoyl-[acp] + NAD+ <=> trans-Hex-2-enoyl-[acp] + NADH + H+ (R04955, EC 1.3.1.9). Catalysed by enoyl-[acyl-carrier protein] reductase I: PL78_05730. Alternatively: Hexanoyl-[acp] + NADP+ <=> trans-Hex-2-enoyl-[acp] + NADPH + H+ (R04956, EC 1.3.1.10). Catalysed by enoyl-[acyl-carrier protein] reductase I: PL78_05730.
Step 9: Hexanoyl-[acp] + Malonyl-[acyl-carrier protein] => 3-Oxooctanoyl-[acp]. Hexanoyl-[acp] + Malonyl-[acyl-carrier protein] <=> 3-Oxooctanoyl-[acp] + CO2 + Acyl-carrier protein (R04957, EC 2.3.1.179, 2.3.1.41). Catalysed by 3-oxoacyl-[acyl-carrier-protein] synthase I: PL78_16425, PL78_18330; 3-oxoacyl-[acyl-carrier-protein] synthase II: PL78_02800, PL78_03120, PL78_15055, PL78_18345.
Step 10: 3-Oxooctanoyl-[acp] => (3R)-3-Hydroxyoctanoyl-[acyl-carrier protein]. (3R)-3-Hydroxyoctanoyl-[acyl-carrier protein] + NADP+ <=> 3-Oxooctanoyl-[acp] + NADPH + H+ (R04536, EC 1.1.1.100). Catalysed by 3-oxoacyl-[acyl-carrier protein] reductase: fabG.
Step 11: (3R)-3-Hydroxyoctanoyl-[acyl-carrier protein] => trans-Oct-2-enoyl-[acp]. (3R)-3-Hydroxyoctanoyl-[acyl-carrier protein] <=> trans-Oct-2-enoyl-[acp] + H2O (R04537, EC 4.2.1.59). Catalysed by 3-hydroxyacyl-[acyl-carrier protein] dehydratase / trans-2-decenoyl-[acyl-carrier protein] isomerase: PL78_02810; 3-hydroxyacyl-[acyl-carrier-protein] dehydratase: PL78_08595.
Step 12: trans-Oct-2-enoyl-[acp] => Octanoyl-[acp]. Octanoyl-[acp] + NAD+ <=> trans-Oct-2-enoyl-[acp] + NADH + H+ (R04958, EC 1.3.1.9). Catalysed by enoyl-[acyl-carrier protein] reductase I: PL78_05730. Alternatively: Octanoyl-[acp] + NADP+ <=> trans-Oct-2-enoyl-[acp] + NADPH + H+ (R04959, EC 1.3.1.10). Catalysed by enoyl-[acyl-carrier protein] reductase I: PL78_05730.
Step 13: Octanoyl-[acp] + Malonyl-[acyl-carrier protein] => 3-Oxodecanoyl-[acp]. Octanoyl-[acp] + Malonyl-[acyl-carrier protein] <=> 3-Oxodecanoyl-[acp] + CO2 + Acyl-carrier protein (R04960, EC 2.3.1.179, 2.3.1.41). Catalysed by 3-oxoacyl-[acyl-carrier-protein] synthase I: PL78_16425, PL78_18330; 3-oxoacyl-[acyl-carrier-protein] synthase II: PL78_02800, PL78_03120, PL78_15055, PL78_18345.
Step 14: 3-Oxodecanoyl-[acp] => (3R)-3-Hydroxydecanoyl-[acyl-carrier protein]. (3R)-3-Hydroxydecanoyl-[acyl-carrier protein] + NADP+ <=> 3-Oxodecanoyl-[acp] + NADPH (R04534, EC 1.1.1.100). Catalysed by 3-oxoacyl-[acyl-carrier protein] reductase: fabG.
Step 15: (3R)-3-Hydroxydecanoyl-[acyl-carrier protein] => trans-Dec-2-enoyl-[acp]. (3R)-3-Hydroxydecanoyl-[acyl-carrier protein] <=> trans-Dec-2-enoyl-[acp] + H2O (R04535, EC 4.2.1.59). Catalysed by 3-hydroxyacyl-[acyl-carrier protein] dehydratase / trans-2-decenoyl-[acyl-carrier protein] isomerase: PL78_02810; 3-hydroxyacyl-[acyl-carrier-protein] dehydratase: PL78_08595.
Step 16: trans-Dec-2-enoyl-[acp] => Decanoyl-[acp]. Decanoyl-[acp] + NAD+ <=> trans-Dec-2-enoyl-[acp] + NADH + H+ (R04961, EC 1.3.1.9). Catalysed by enoyl-[acyl-carrier protein] reductase I: PL78_05730. Alternatively: Decanoyl-[acp] + NADP+ <=> trans-Dec-2-enoyl-[acp] + NADPH + H+ (R04962, EC 1.3.1.10). Catalysed by enoyl-[acyl-carrier protein] reductase I: PL78_05730.
Step 17: Decanoyl-[acp] + Malonyl-[acyl-carrier protein] => 3-Oxododecanoyl-[acp]. Decanoyl-[acp] + Malonyl-[acyl-carrier protein] <=> 3-Oxododecanoyl-[acp] + CO2 + Acyl-carrier protein (R04963, EC 2.3.1.179, 2.3.1.41). Catalysed by 3-oxoacyl-[acyl-carrier-protein] synthase I: PL78_16425, PL78_18330; 3-oxoacyl-[acyl-carrier-protein] synthase II: PL78_02800, PL78_03120, PL78_15055, PL78_18345.
Step 18: 3-Oxododecanoyl-[acp] => (3R)-3-Hydroxydodecanoyl-[acyl-carrier protein]. (3R)-3-Hydroxydodecanoyl-[acyl-carrier protein] + NADP+ <=> 3-Oxododecanoyl-[acp] + NADPH + H+ (R04964, EC 1.1.1.100). Catalysed by 3-oxoacyl-[acyl-carrier protein] reductase: fabG.
Step 19: (3R)-3-Hydroxydodecanoyl-[acyl-carrier protein] => trans-Dodec-2-enoyl-[acp]. (3R)-3-Hydroxydodecanoyl-[acyl-carrier protein] <=> trans-Dodec-2-enoyl-[acp] + H2O (R04965, EC 4.2.1.59). Catalysed by 3-hydroxyacyl-[acyl-carrier protein] dehydratase / trans-2-decenoyl-[acyl-carrier protein] isomerase: PL78_02810; 3-hydroxyacyl-[acyl-carrier-protein] dehydratase: PL78_08595.
Step 20: trans-Dodec-2-enoyl-[acp] => Dodecanoyl-[acyl-carrier protein]. Dodecanoyl-[acyl-carrier protein] + NAD+ <=> trans-Dodec-2-enoyl-[acp] + NADH + H+ (R04724, EC 1.3.1.9). Catalysed by enoyl-[acyl-carrier protein] reductase I: PL78_05730. Alternatively: Dodecanoyl-[acyl-carrier protein] + NADP+ <=> trans-Dodec-2-enoyl-[acp] + NADPH + H+ (R04725, EC 1.3.1.10). Catalysed by enoyl-[acyl-carrier protein] reductase I: PL78_05730.
Step 21: Dodecanoyl-[acyl-carrier protein] + Malonyl-[acyl-carrier protein] => 3-Oxotetradecanoyl-[acp]. Dodecanoyl-[acyl-carrier protein] + Malonyl-[acyl-carrier protein] <=> 3-Oxotetradecanoyl-[acp] + CO2 + Acyl-carrier protein (R04726, EC 2.3.1.179, 2.3.1.41). Catalysed by 3-oxoacyl-[acyl-carrier-protein] synthase I: PL78_16425, PL78_18330; 3-oxoacyl-[acyl-carrier-protein] synthase II: PL78_02800, PL78_03120, PL78_15055, PL78_18345.
Step 22: 3-Oxotetradecanoyl-[acp] => (3R)-3-Hydroxytetradecanoyl-[acyl-carrier protein]. (3R)-3-Hydroxytetradecanoyl-[acyl-carrier protein] + NADP+ <=> 3-Oxotetradecanoyl-[acp] + NADPH + H+ (R04566, EC 1.1.1.100). Catalysed by 3-oxoacyl-[acyl-carrier protein] reductase: fabG.
Step 23: (3R)-3-Hydroxytetradecanoyl-[acyl-carrier protein] => trans-Tetradec-2-enoyl-[acp]. (3R)-3-Hydroxytetradecanoyl-[acyl-carrier protein] <=> trans-Tetradec-2-enoyl-[acp] + H2O (R04568, EC 4.2.1.59). Catalysed by 3-hydroxyacyl-[acyl-carrier protein] dehydratase / trans-2-decenoyl-[acyl-carrier protein] isomerase: PL78_02810; 3-hydroxyacyl-[acyl-carrier-protein] dehydratase: PL78_08595.
Step 24: trans-Tetradec-2-enoyl-[acp] => Tetradecanoyl-[acp]. Tetradecanoyl-[acp] + NAD+ <=> trans-Tetradec-2-enoyl-[acp] + NADH + H+ (R04966, EC 1.3.1.9). Catalysed by enoyl-[acyl-carrier protein] reductase I: PL78_05730. Alternatively: Tetradecanoyl-[acp] + NADP+ <=> trans-Tetradec-2-enoyl-[acp] + NADPH + H+ (R04967, EC 1.3.1.10). Catalysed by enoyl-[acyl-carrier protein] reductase I: PL78_05730.
Step 25: Tetradecanoyl-[acp] + Malonyl-[acyl-carrier protein] => 3-Oxohexadecanoyl-[acp]. Tetradecanoyl-[acp] + Malonyl-[acyl-carrier protein] <=> 3-Oxohexadecanoyl-[acp] + CO2 + Acyl-carrier protein (R04968, EC 2.3.1.179, 2.3.1.41). Catalysed by 3-oxoacyl-[acyl-carrier-protein] synthase I: PL78_16425, PL78_18330; 3-oxoacyl-[acyl-carrier-protein] synthase II: PL78_02800, PL78_03120, PL78_15055, PL78_18345.
Step 26: 3-Oxohexadecanoyl-[acp] => (3R)-3-Hydroxypalmitoyl-[acyl-carrier protein]. (3R)-3-Hydroxypalmitoyl-[acyl-carrier protein] + NADP+ <=> 3-Oxohexadecanoyl-[acp] + NADPH + H+ (R04543, EC 1.1.1.100). Catalysed by 3-oxoacyl-[acyl-carrier protein] reductase: fabG.
Step 27: (3R)-3-Hydroxypalmitoyl-[acyl-carrier protein] => trans-Hexadec-2-enoyl-[acp]. (3R)-3-Hydroxypalmitoyl-[acyl-carrier protein] <=> trans-Hexadec-2-enoyl-[acp] + H2O (R04544, EC 4.2.1.59). Catalysed by 3-hydroxyacyl-[acyl-carrier protein] dehydratase / trans-2-decenoyl-[acyl-carrier protein] isomerase: PL78_02810; 3-hydroxyacyl-[acyl-carrier-protein] dehydratase: PL78_08595.
Step 28: trans-Hexadec-2-enoyl-[acp] => Hexadecanoyl-[acp]. Hexadecanoyl-[acp] + NAD+ <=> trans-Hexadec-2-enoyl-[acp] + NADH + H+ (R04969, EC 1.3.1.9). Catalysed by enoyl-[acyl-carrier protein] reductase I: PL78_05730. Alternatively: Hexadecanoyl-[acp] + NADP+ <=> trans-Hexadec-2-enoyl-[acp] + NADPH + H+ (R04970, EC 1.3.1.10). Catalysed by enoyl-[acyl-carrier protein] reductase I: PL78_05730.

beta-Oxidation (module M00087, complete in this genome)
Step 1: Palmitoyl-CoA => trans-Hexadec-2-enoyl-CoA. Palmitoyl-CoA + FAD <=> trans-Hexadec-2-enoyl-CoA + FADH2 (R01279, EC 1.3.99.-). Catalysed by acyl-CoA dehydrogenase: fadE (PL78_06675).
Step 2: trans-Hexadec-2-enoyl-CoA <=> (S)-3-Hydroxyhexadecanoyl-CoA. (S)-3-Hydroxyhexadecanoyl-CoA <=> trans-Hexadec-2-enoyl-CoA + H2O (R04738, EC 4.2.1.17). Catalysed by 3-hydroxyacyl-CoA dehydrogenase / enoyl-CoA hydratase / 3-hydroxybutyryl-CoA epimerase: fadJ (PL78_16375); 3-hydroxyacyl-CoA dehydrogenase / enoyl-CoA hydratase / 3-hydroxybutyryl-CoA epimerase / enoyl-CoA isomerase: fadB (PL78_07005).
Step 3: (S)-3-Hydroxyhexadecanoyl-CoA <=> 3-Oxopalmitoyl-CoA. (S)-3-Hydroxyhexadecanoyl-CoA + NAD+ <=> 3-Oxopalmitoyl-CoA + NADH + H+ (R04737, EC 1.1.1.35). Catalysed by 3-hydroxyacyl-CoA dehydrogenase / enoyl-CoA hydratase / 3-hydroxybutyryl-CoA epimerase: fadJ; 3-hydroxyacyl-CoA dehydrogenase / enoyl-CoA hydratase / 3-hydroxybutyryl-CoA epimerase / enoyl-CoA isomerase: fadB.
Step 4: 3-Oxopalmitoyl-CoA <=> Tetradecanoyl-CoA + Acetyl-CoA. Tetradecanoyl-CoA + Acetyl-CoA <=> CoA + 3-Oxopalmitoyl-CoA (R03991, EC 2.3.1.16). Catalysed by acetyl-CoA acyltransferase: fadA (PL78_07010), PL78_16370.
Step 5: Tetradecanoyl-CoA => trans-Tetradec-2-enoyl-CoA. Tetradecanoyl-CoA + FAD <=> trans-Tetradec-2-enoyl-CoA + FADH2 (R03990, EC 1.3.99.-). Catalysed by acyl-CoA dehydrogenase: fadE.
Step 6: trans-Tetradec-2-enoyl-CoA <=> (S)-3-Hydroxytetradecanoyl-CoA. (S)-3-Hydroxytetradecanoyl-CoA <=> trans-Tetradec-2-enoyl-CoA + H2O (R04740, EC 4.2.1.17). Catalysed by 3-hydroxyacyl-CoA dehydrogenase / enoyl-CoA hydratase / 3-hydroxybutyryl-CoA epimerase: fadJ; 3-hydroxyacyl-CoA dehydrogenase / enoyl-CoA hydratase / 3-hydroxybutyryl-CoA epimerase / enoyl-CoA isomerase: fadB.
Step 7: (S)-3-Hydroxytetradecanoyl-CoA <=> 3-Oxotetradecanoyl-CoA. (S)-3-Hydroxytetradecanoyl-CoA + NAD+ <=> 3-Oxotetradecanoyl-CoA + NADH (R04739, EC 1.1.1.35). Catalysed by 3-hydroxyacyl-CoA dehydrogenase / enoyl-CoA hydratase / 3-hydroxybutyryl-CoA epimerase: fadJ; 3-hydroxyacyl-CoA dehydrogenase / enoyl-CoA hydratase / 3-hydroxybutyryl-CoA epimerase / enoyl-CoA isomerase: fadB.
Step 8: 3-Oxotetradecanoyl-CoA <=> Lauroyl-CoA + Acetyl-CoA. Lauroyl-CoA + Acetyl-CoA <=> CoA + 3-Oxotetradecanoyl-CoA (R03858, EC 2.3.1.16). Catalysed by acetyl-CoA acyltransferase: fadA, PL78_16370.
Step 9: Lauroyl-CoA => 2-trans-Dodecenoyl-CoA. Lauroyl-CoA + FAD <=> 2-trans-Dodecenoyl-CoA + FADH2 (R03857, EC 1.3.99.-). Catalysed by acyl-CoA dehydrogenase: fadE.
Step 10: 2-trans-Dodecenoyl-CoA <=> (S)-3-Hydroxydodecanoyl-CoA. (S)-3-Hydroxydodecanoyl-CoA <=> 2-trans-Dodecenoyl-CoA + H2O (R04170, EC 4.2.1.17). Catalysed by 3-hydroxyacyl-CoA dehydrogenase / enoyl-CoA hydratase / 3-hydroxybutyryl-CoA epimerase: fadJ; 3-hydroxyacyl-CoA dehydrogenase / enoyl-CoA hydratase / 3-hydroxybutyryl-CoA epimerase / enoyl-CoA isomerase: fadB.
Step 11: (S)-3-Hydroxydodecanoyl-CoA <=> 3-Oxododecanoyl-CoA. (S)-3-Hydroxydodecanoyl-CoA + NAD+ <=> 3-Oxododecanoyl-CoA + NADH + H+ (R04741, EC 1.1.1.35). Catalysed by 3-hydroxyacyl-CoA dehydrogenase / enoyl-CoA hydratase / 3-hydroxybutyryl-CoA epimerase: fadJ; 3-hydroxyacyl-CoA dehydrogenase / enoyl-CoA hydratase / 3-hydroxybutyryl-CoA epimerase / enoyl-CoA isomerase: fadB.
Step 12: 3-Oxododecanoyl-CoA <=> Decanoyl-CoA + Acetyl-CoA. Decanoyl-CoA + Acetyl-CoA <=> CoA + 3-Oxododecanoyl-CoA (R04742, EC 2.3.1.16). Catalysed by acetyl-CoA acyltransferase: fadA, PL78_16370.
Step 13: Decanoyl-CoA => trans-Dec-2-enoyl-CoA. Decanoyl-CoA + FAD <=> trans-Dec-2-enoyl-CoA + FADH2 (R04754, EC 1.3.99.-). Catalysed by acyl-CoA dehydrogenase: fadE.
Step 14: trans-Dec-2-enoyl-CoA <=> (S)-Hydroxydecanoyl-CoA. (S)-Hydroxydecanoyl-CoA <=> trans-Dec-2-enoyl-CoA + H2O (R04744, EC 4.2.1.17). Catalysed by 3-hydroxyacyl-CoA dehydrogenase / enoyl-CoA hydratase / 3-hydroxybutyryl-CoA epimerase: fadJ; 3-hydroxyacyl-CoA dehydrogenase / enoyl-CoA hydratase / 3-hydroxybutyryl-CoA epimerase / enoyl-CoA isomerase: fadB.
Step 15: (S)-Hydroxydecanoyl-CoA <=> 3-Oxodecanoyl-CoA. Reaction R04743. No gene is listed for this step.
Step 16: 3-Oxodecanoyl-CoA <=> Octanoyl-CoA + Acetyl-CoA. Octanoyl-CoA + Acetyl-CoA <=> CoA + 3-Oxodecanoyl-CoA (R03778, EC 2.3.1.16). Catalysed by acetyl-CoA acyltransferase: fadA, PL78_16370.
Step 17: Octanoyl-CoA => trans-Oct-2-enoyl-CoA. Octanoyl-CoA + FAD <=> trans-Oct-2-enoyl-CoA + FADH2 (R03777, EC 1.3.99.-). Catalysed by acyl-CoA dehydrogenase: fadE.
Step 18: trans-Oct-2-enoyl-CoA <=> (S)-3-Hydroxyoctanoyl-CoA. (S)-3-Hydroxyoctanoyl-CoA <=> trans-Oct-2-enoyl-CoA + H2O (R04746, EC 4.2.1.17). Catalysed by 3-hydroxyacyl-CoA dehydrogenase / enoyl-CoA hydratase / 3-hydroxybutyryl-CoA epimerase: fadJ; 3-hydroxyacyl-CoA dehydrogenase / enoyl-CoA hydratase / 3-hydroxybutyryl-CoA epimerase / enoyl-CoA isomerase: fadB.
Step 19: (S)-3-Hydroxyoctanoyl-CoA <=> 3-Oxooctanoyl-CoA. (S)-3-Hydroxyoctanoyl-CoA + NAD+ <=> 3-Oxooctanoyl-CoA + NADH + H+ (R04745, EC 1.1.1.35). Catalysed by 3-hydroxyacyl-CoA dehydrogenase / enoyl-CoA hydratase / 3-hydroxybutyryl-CoA epimerase: fadJ; 3-hydroxyacyl-CoA dehydrogenase / enoyl-CoA hydratase / 3-hydroxybutyryl-CoA epimerase / enoyl-CoA isomerase: fadB.
Step 20: 3-Oxooctanoyl-CoA <=> Hexanoyl-CoA + Acetyl-CoA. Hexanoyl-CoA + Acetyl-CoA <=> CoA + 3-Oxooctanoyl-CoA (R04747, EC 2.3.1.16). Catalysed by acetyl-CoA acyltransferase: fadA, PL78_16370.
Step 21: Hexanoyl-CoA => trans-Hex-2-enoyl-CoA. Hexanoyl-CoA + FAD <=> trans-Hex-2-enoyl-CoA + FADH2 (R04751, EC 1.3.99.-). Catalysed by acyl-CoA dehydrogenase: fadE.
Step 22: trans-Hex-2-enoyl-CoA <=> (S)-Hydroxyhexanoyl-CoA. (S)-Hydroxyhexanoyl-CoA <=> trans-Hex-2-enoyl-CoA + H2O (R04749, EC 4.2.1.17). Catalysed by 3-hydroxyacyl-CoA dehydrogenase / enoyl-CoA hydratase / 3-hydroxybutyryl-CoA epimerase: fadJ; 3-hydroxyacyl-CoA dehydrogenase / enoyl-CoA hydratase / 3-hydroxybutyryl-CoA epimerase / enoyl-CoA isomerase: fadB.
Step 23: (S)-Hydroxyhexanoyl-CoA <=> 3-Oxohexanoyl-CoA. (S)-Hydroxyhexanoyl-CoA + NAD+ <=> 3-Oxohexanoyl-CoA + NADH + H+ (R04748, EC 1.1.1.35). Catalysed by 3-hydroxyacyl-CoA dehydrogenase / enoyl-CoA hydratase / 3-hydroxybutyryl-CoA epimerase: fadJ; 3-hydroxyacyl-CoA dehydrogenase / enoyl-CoA hydratase / 3-hydroxybutyryl-CoA epimerase / enoyl-CoA isomerase: fadB.
Step 24: 3-Oxohexanoyl-CoA <=> Butanoyl-CoA + Acetyl-CoA. Acetyl-CoA + Butanoyl-CoA <=> CoA + 3-Oxohexanoyl-CoA (R01177, EC 2.3.1.16). Catalysed by acetyl-CoA acyltransferase: fadA, PL78_16370.
Step 25: Butanoyl-CoA <=> Crotonoyl-CoA. Butanoyl-CoA + FAD <=> FADH2 + Crotonoyl-CoA (R01175, EC 1.3.99.-). Catalysed by acyl-CoA dehydrogenase: fadE.
Step 26: Crotonoyl-CoA <=> (S)-3-Hydroxybutanoyl-CoA. (S)-3-Hydroxybutanoyl-CoA <=> Crotonoyl-CoA + H2O (R03026, EC 4.2.1.17). Catalysed by 3-hydroxyacyl-CoA dehydrogenase / enoyl-CoA hydratase / 3-hydroxybutyryl-CoA epimerase: fadJ; 3-hydroxyacyl-CoA dehydrogenase / enoyl-CoA hydratase / 3-hydroxybutyryl-CoA epimerase / enoyl-CoA isomerase: fadB.
Step 27: (S)-3-Hydroxybutanoyl-CoA <=> Acetoacetyl-CoA. (S)-3-Hydroxybutanoyl-CoA + NAD+ <=> Acetoacetyl-CoA + NADH + H+ (R01975, EC 1.1.1.35). Catalysed by 3-hydroxyacyl-CoA dehydrogenase / enoyl-CoA hydratase / 3-hydroxybutyryl-CoA epimerase: fadJ; 3-hydroxyacyl-CoA dehydrogenase / enoyl-CoA hydratase / 3-hydroxybutyryl-CoA epimerase / enoyl-CoA isomerase: fadB.
Step 28: Acetoacetyl-CoA <=> Acetyl-CoA. 2 Acetyl-CoA <=> CoA + Acetoacetyl-CoA (R00238, EC 2.3.1.16). Catalysed by acetyl-CoA acyltransferase: fadA, PL78_16370.

Fatty acid biosynthesis, initiation (module M00082, complete in this genome)
Step 1: Acetyl-CoA => Malonyl-CoA. ATP + Acetyl-CoA + HCO3- <=> ADP + Orthophosphate + Malonyl-CoA (R00742, EC 6.4.1.2). Catalysed by acetyl-CoA carboxylase, biotin carboxylase subunit: PL78_10765; acetyl-CoA carboxylase carboxyl transferase subunit alpha: PL78_08570; acetyl-CoA carboxylase carboxyl transferase subunit beta: PL78_16510; acetyl-CoA carboxylase biotin carboxyl carrier protein: PL78_10760.
Step 2: Malonyl-CoA => Malonyl-[acyl-carrier protein]. Malonyl-CoA + Acyl-carrier protein <=> CoA + Malonyl-[acyl-carrier protein] (R01626, EC 2.3.1.39). Catalysed by [acyl-carrier-protein] S-malonyltransferase: PL78_03105.
Step 3: From the substrate of step 1: Acetyl-CoA => Acetyl-[acyl-carrier protein]. Reaction R01624. No gene is listed for this step.
Step 4: Acetyl-[acyl-carrier protein] + Malonyl-[acyl-carrier protein] => Acetoacetyl-[acp]. Reaction R04355 (PL78_16425, PL78_18330, PL78_02800, PL78_03120, PL78_15055, PL78_18345), as in step 1 of module M00083.
- Alternative to steps 3-4: Acetyl-CoA + Malonyl-[acyl-carrier protein] => Acetoacetyl-[acp]. Acetyl-CoA + Malonyl-[acyl-carrier protein] <=> Acetoacetyl-[acp] + CoA + CO2 (R10707, EC 2.3.1.180). Catalysed by 3-oxoacyl-[acyl-carrier-protein] synthase III: PL78_03100.

Further reactions
- Hexadecanoic acid => Palmitoyl-CoA. ATP + Hexadecanoic acid + CoA <=> AMP + Palmitoyl-CoA + Diphosphate (R01280, EC 6.2.1.3). Catalysed by long-chain-fatty-acid---CoA ligase: PL78_04535, PL78_13920.
- Hexadecanoyl-[acp] => 3-Oxostearoyl-[acp]. Hexadecanoyl-[acp] + Malonyl-[acyl-carrier protein] <=> 3-Oxostearoyl-[acp] + Acyl-carrier protein + CO2 (R07762, EC 2.3.1.179, 2.3.1.41). Catalysed by 3-oxoacyl-[acyl-carrier-protein] synthase I: PL78_16425, PL78_18330; 3-oxoacyl-[acyl-carrier-protein] synthase II: PL78_02800, PL78_03120, PL78_15055, PL78_18345.
- 3-Oxostearoyl-[acp] => (3R)-3-Hydroxyoctadecanoyl-[acyl-carrier protein]. 3-Oxostearoyl-[acp] + NADPH + H+ <=> (3R)-3-Hydroxyoctadecanoyl-[acyl-carrier protein] + NADP+ (R07763, EC 1.1.1.100). Catalysed by 3-oxoacyl-[acyl-carrier protein] reductase: fabG.
- (3R)-3-Hydroxyoctadecanoyl-[acyl-carrier protein] => (2E)-Octadecenoyl-[acp]. (3R)-3-Hydroxyoctadecanoyl-[acyl-carrier protein] <=> (2E)-Octadecenoyl-[acp] + H2O (R07764, EC 2.3.1.-, 4.2.1.-). Catalysed by 3-hydroxyacyl-[acyl-carrier-protein] dehydratase: PL78_08595.
- (2E)-Octadecenoyl-[acp] => Octadecanoyl-[acyl-carrier protein]. (2E)-Octadecenoyl-[acp] + NADH + H+ <=> Octadecanoyl-[acyl-carrier protein] + NAD+ (R07765, EC 1.3.1.9). Catalysed by enoyl-[acyl-carrier protein] reductase I: PL78_05730.

Modules complete in this genome
- beta-Oxidation, acyl-CoA synthesis (M00086)
- Fatty acid biosynthesis, initiation (M00082)
- Fatty acid biosynthesis, elongation (M00083)
- beta-Oxidation (M00087)

Related pathways
- Citrate cycle (TCA cycle)
